Exchange and demand reactions in an organism or community that the file does not name
Subsystem of SRR9220722.asm1 (Gibbons-Lab/2021_microbiome_course_data), a genome-scale metabolic model of an organism or community that the file does not name. It holds 445 reactions.

Boundary reactions, cytosol, leaves the system: 2-Octaprenyl-6-hydroxyphenol; P-Cresol; Aminoacetaldehyde; Heme O C49H56FeN4O5; Lipoate (protein bound); Siroheme; 4-Hydroxy-benzyl alcohol.

Boundary reactions, extracellular space, both ways: (R)-Propane-1,2-diol; (S)-Propane-1,2-diol; 1,4-alpha-D-glucan; 1,5-Diaminopentane; 2',3'-Cyclic AMP; 2',3'-Cyclic CMP; 2',3'-Cyclic GMP; 2',3'-Cyclic UMP; 2,3-diaminopropionate; 2,5-diketo-D-gluconate; Meso-2,6-Diaminoheptanedioate; 2-Aminoethylphosphonate; 2-Dehydro-3-deoxy-D-gluconate; 2 Hydroxymethyl phenol; N 2 methyl 3 5 dinitrophenyl 4 methyl 3 5 dinitroaniline; D-Glycerate 2-phosphate; 3,4-Dihydroxyphenylacetaldehyde; N N bis 3 5 dinitrotolyl amine; 3 AMP; 3 CMP; Guanosine 3 phosphate; 3 Hydroxy 4 acetylthiobutanoic acid; 3-hydroxycinnamic acid; 3 Hydroxyphenylacetic acid C8H8O3; 3-(3-hydroxy-phenyl)propionate; 3-Methylbutanoic acid; 3-Oxoadipate; 3-Phospho-D-glycerate; 3 UMP; 4-Aminobutanoate; 4-aminobenzoyl-glutamate; 4-Amino-5-hydroxymethyl-2-methylpyrimidine; 4 Hydroxyphenylacetic acid C8H8O3; 4-Hydroxyphenylacetaldehyde; 4-Hydroxyphenylacetate; 4-Hydroxy-L-threonine; 5-Dehydro-D-gluconate; 5'-deoxyribose; 5-Methylthio-5-deoxy-D-ribulose 1-phosphate; 5-Methylthio-D-ribose; 6 Aminopenicillanic acid; 6 acetylthiohexanoic acid; L-alanine-D-glutamate-meso-2,6-diaminoheptanedioate-D-alanine; L-alanine-D-glutamate-meso-2,6-diaminoheptanedioate; L-alanine-D-glutamate; L-alanine-L-glutamate; Acetate; Acetoacetate; Acetaldehyde; N-Acetyl-D-galactosamine 1-phosphate; N-Acetyl-D-galactosamine; N-Acetyl-D-glucosamine 1-phosphate; N-Acetyl-D-glucosamine; N-Acetyl-D-mannosamine; N-Acetylmuramate; N-Acetylneuraminate; Cis-Aconitate; O-Acetyl-L-serine; R Acetoin; Adenine; Adenosine; Agmatine; Aminoimidazole-riboside; 2-Oxoglutarate; Beta-Alanine; Ala L asp L; Ala L glu L; Ala-L-Thr-L; D-Alanine; L-Alanine; Ala-Gln; Ala-His; Ala-Leu; D-Alanyl-D-alanine; L-alanylglycine; L alaninylhistidine; L alaninylleucine; L alaninylthreonine; L alaninyltryptophan; D-Allose; Allantoin; AMP; N-Acetyl-D-glucosamine(anhydrous)N-Acetylmuramic acid; D Arabinose; L-Arabinose; Arbutin; L-Arginine; L-Ascorbate; L-Asparagine; Arsenite; Arsenate; L-Aspartate; Butyrate (n-C4:0); Butanesulfonate; Butanesulfonate; Benzoate; Calcium; L-Carnosine; Cellobiose; Cys Gly; Choline; N,N'-diacetylchitobiose; Citrate; Chloride; Carboxymycobactin T (R=8 carbon, final carbon is carboxyl group); CMP; CO2; Carbon monoxide; Co2+; Coprogen; Coprogen unloaded (no Fe(III)); Creatine cytosol; L-Carnitine; Cytosine; Crotonobetaine; Copper; Cu+; Hydrogen cyanide; Cyanate; D-Cysteine; L-Cysteine; Cytidine; Diacetylchitobiose; Deoxyadenosine; DAMP; Decanoate (n-C10:0); DCMP; Deoxycytidine; Dodecanoate (n-C12:0); DGMP; Deoxyguanosine; Dihydroxyacetone; DIMP C10H12N4O7P; Deoxyinosine; Dimethyl sulfide; Dimethyl sulfoxide; Dopamine; Deoxyribose; DTMP; DUMP; Deoxyuridine; 1-deoxy-D-xylulose; D-Xylonate; Enterochelin; Ethanolamine; Ethanesulfonate; Ethanesulfonate; Ethanol; D-Fructose 6-phosphate; Flavin adenine dinucleotide oxidized.

Boundary reactions, extracellular space, both ways: Formaldehyde; Fe2+; Iron (Fe3+); Fe(III)dicitrate; 2-3-dihydroxybenzoylserine trimer-Fe-III; Ferric 2,3-dihydroxybenzoylserine; Fe(III)hydroxamate; Fe(III)hydoxamate, unloaded; Ferrypyoverdine P putida KT2440 specific; Fe-enterobactin; Generic ferrioxamine-Fe-III; Ferroxamine minus Fe(3); FMN C17H19N4O9P; Folate; Formate; Formamide; D-Fructose; D-Fructuronate; L-Fucose; Fumarate; D-Glucose 1-phosphate; Sn-Glycero-3-phosphocholine; Sn-Glycero-3-phosphoethanolamine; Glycerophosphoglycerol; Sn-Glycero-3-phospho-1-inositol; Glycerophosphoserine; D-Glucose 6-phosphate; Alpha-D-Galactose 1-phosphate; Beta D-Galactose; D-Galactose; D Galactosamine C6H13NO5; D-Galactarate; D-Galactonate; L-Galactonate; D Galactarate; Galactitol; D-Galacturonate; D-Glucosamine 6-phosphate; D-Glucosamine; GDP; D-Glucose; Alpha D-glucose; D-Gluconate; D-Glucarate; D-Glucuronate 1-phosphate; D-Glucuronate; L-Glutamine; L-Glutamate; Beta-1,3/1,4-glucan (Barley, n=4, Glc beta1->3,4 Glc); Beta-1,3/1,4-glucan (Barley, n=6, Glc beta1->3,4 Glc); Gly asn L; Gly asp L; Gly-Cys; Glycine; Gly-Gln; Gly glu L; Gly-Leu; Gly-Met; Gly-Phe; Gly pro L C7H12N2O3; Gly-Tyr; D-Glyceraldehyde; Glycine betaine; Glycerol 2-phosphate; Glycerol 3-phosphate; (R)-Glycerate; Glycerol; Glycolate; L glycinylglutamine; L glycinylglutamate; Glycylglycine; Glycine-glycine-glutamine tripeptide; L Glycinylmethionine; Glycylphenylalanine; L glycinylserine; GMP; Guanosine; Oxidized glutathione; Reduced glutathione; GTP; Guanine; Hydrogen; Hydrogen peroxide; H2O; Hydrogen sulfide; H+; Bicarbonate; Hexadecanoate (n-C16:0); Hexadecenoate (n-C16:1); Hexanesulfonate; L-Histidine; L histidinylglycine; L histidinylhistidine; L-Homoserine; Heptanoate; Hydroquinone; Hexanoate (n-C6:0); Hypoxanthine; Isobutanol; Isocitrate; Indole 3 acetaldehyde; L-Idonate; L-Isoleucine; IMP; Indole 3 acetate; Indole; Myo-Inositol; Inosine; Isethionic acid; Iron bound extracellular staphyloferrin A; Iron bound extracellular staphyloferrin B; Isethionate; Potassium; D-Lactate; L-Lactate; Lactose; L-Leucine; Leucylleucine; Lipoate; Laminaribiose; Linoleic acid (all cis C18:2) n-6; L-Lysine; Lysine-glutamine-glycine tripeptide; L-Lyxose; M-Xylene; Alpha Methyl D glucoside; D-Malate; L-Malate; Maltose; Maltoheptaose; Maltohexaose; Maltopentaose; Maltotriose; Maltotetraose; D-Mannose 6-phosphate; D-Mannose; 2(alpha-D-Mannosyl)-D-glycerate; Beta Methylglucoside; Melibiose; Methanol; Met L ala L C8H16N2O3S; D-Methionine; L-Methionine; 1-O-methyl-Beta-D-glucuronate; L methionine R oxide; L Methionine S oxide; L-methionine-R-sulfoxide; L-Methionine Sulfoxide; Magnesium; Myo-Inositol hexakisphosphate.

Boundary reactions, extracellular space, both ways: S-Methyl-L-methionine; Manganese; D-Mannitol; Molybdate; Methanesulfonate; (2R,4S)-2-methyl-2,3,3,4-tetrahydroxytetrahydrofuran; Nitrous oxide; Nicotinate; Ammonium; NMN; Nitrite; Nitrate; Nitric oxide; Nonanoate; O2; Superoxide anion; Oxaloacetate; Octadecanoate (n-C18:0); Octadecenoate (n-C18:1); Octanoate (n-C8:0); D-Ornithine; L Ornithine; Ornithine; Orotate; P-methyltoluene; Phenylacetic acid; Phenylacetaldehyde; Phenylethyl alcohol; Phenethylamine; Penicillin G C16H18N2O4S; Pentanesulfonate; Phosphoenolpyruvate; L-Phenylalanine; 10 Phenyldecanoic acid; 7 Phenylheptanoic acid; 6 Phenylhexanoic acid; Protoheme; 9 Phenylnonanoic acid; 8 Phenyloctanoic acid; 5 phenylvaleric acid; Phosphate; (R)-Pantothenate; Propionate (n-C3:0); Propanal; Phosphonate; Diphosphate; Phenylpropanoate; Phosphonate; L-Proline; L-Prolinylglycine; Proline-histidine-glutamine tripeptide; O-Phospho-L-serine; Pseudouridine; Pentanoate; Putrescine; Petroselaidic acid; Pyridoxamine; Pyridoxal; Pyridoxine; Pyoverdine P putida specific; Pyruvate; Quinate; Alpha-D-Ribose 5-phosphate; Raffinose; D-Ribose; Riboflavin C17H20N4O6; L-Rhamnose; N Ribosylnicotinamide; Sulfur; Salmochelin-S4; Salmochelin-S4-Fe-III; Salicin; D-Sorbitol; Selenate; D-Serine; L-Serine; Serine-glutamine-glycine tripeptide; Siroheme; Shikimate; Selenite; Sulfite; Sulfate; Spermidine; Staphyloferrin A; Staphyloferrin B; Succinate; Sucrose; Sulfoacetate; Sulfoacetate; D-Tagatose; D-tartrate; L-tartrate; Taurine; Thiocyanate; Tetrathionate; Tagatose; Thiamin; L-Threonine; L-Threonine O-3-phosphate; Thymine; Thymidine; Trimethylamine; Trimethylamine N-oxide; 2 4 6 Trinitrotoluene; Toluene; Trehalose; L-Tryptophan; Thiosulfate; Tetradecanoate (n-C14:0); Tetradecenoate (n-C14:1); Trithionate; Tyramine; L-Tyrosine; Phosphotyrosine; UDP-N-acetyl-D-glucosamine; Undecaprenyl diphosphate; Undecaprenyl phosphate; UDP-N-acetyl-D-galactosamine; UDPglucose; UDPgalactose; UDP-D-glucuronate; UMP; Uracil; Urate; Urea; Uridine; Vaccenic acid; D Valine; L-Valine; Xanthine; Xanthosine 5'-phosphate; Xanthosine; Xylotriose; D-Xylose; Xylan (4 backbone units, 1 glcur side chain); Xylobiose; L-Xylulose; Zinc.